KBase model GCF_000146165.2: Pyrimidine metabolism
Organism: Shewanella oneidensis MR-1
61 reactions and 41 genes.
The model file names no subsystems; reactions are grouped by the subsystem or pathway that their identifiers have in BiGG, VMH, KEGG or MetaCyc, so a group may be only a fragment of its pathway.

1. ATP:CMP phosphotransferase (rxn00364_c0), EC 2.7.4.14, 2.7.4.25
   ATP + CMP + H+ <-> ADP + CDP  (cytosol)
   Genes: SO_2403
   KEGG R00512

2. 2'-Deoxycytidine diphosphate:oxidized-thioredoxin 2'-oxidoreductase (rxn06076_c0), EC 1.17.4.1
   CDP + trdrd -> H2O + dCDP + trdox  (cytosol)
   Genes: SO_2416 or SO_2415
   KEGG R02024

3. ATP:dCDP phosphotransferase (rxn01673_c0), EC 2.7.4.6
   ATP + dCDP <-> ADP + dCTP  (cytosol)
   Genes: SO_2274
   KEGG R02326

4. dCTP:cytidine 5'-phosphotransferase (rxn01705_c0), EC 2.7.1.48
   dCTP + Cytidine <-> CMP + H+ + dCDP  (cytosol)
   Genes: SO_2617
   KEGG R02371

5. ATP:dCMP phosphotransferase (rxn01219_c0), EC 2.7.4.14, 2.7.4.25
   ATP + H+ + dCMP <-> ADP + dCDP  (cytosol)
   Genes: SO_2403
   KEGG R01665

6. dCTP:uridine 5'-phosphotransferase (rxn01674_c0), EC 2.7.1.48
   Uridine + dCTP <-> H+ + UMP + dCDP  (cytosol)
   Genes: SO_2617
   KEGG R02327

7. dATP:uridine 5'-phosphotransferase (rxn01129_c0), EC 2.7.1.48
   dATP + Uridine <-> H+ + UMP + dADP  (cytosol)
   Genes: SO_2617
   KEGG R01549

8. dTTP:uridine 5'-phosphotransferase (rxn01516_c0), EC 2.7.1.48
   Uridine + TTP <-> H+ + UMP + dTDP  (cytosol)
   Genes: SO_2617
   KEGG R02097

9. Uridine 5'-monophosphate phosphohydrolase (rxn00708_c0), EC 3.1.3.5
   H2O + UMP -> Phosphate + Uridine  (cytosol)
   Genes: SO_3317 and SO_2001
   KEGG R00963

10. UTP:uridine 5'-phosphotransferase (rxn00712_c0), EC 2.7.1.48
   UTP + Uridine <-> UDP + H+ + UMP  (cytosol)
   Genes: SO_2617
   KEGG R00967

11. dGTP:uridine 5'-phosphotransferase (rxn01370_c0), EC 2.7.1.48
   dGTP + Uridine <-> H+ + UMP + dGDP  (cytosol)
   Genes: SO_2617
   KEGG R01880

12. GTP:uridine 5'-phosphotransferase (rxn00713_c0), EC 2.7.1.48
   GTP + Uridine <-> GDP + H+ + UMP  (cytosol)
   Genes: SO_2617
   KEGG R00968

13. ATP:uridine 5'-phosphotransferase (rxn00709_c0), EC 2.7.1.48
   ATP + Uridine <-> ADP + H+ + UMP  (cytosol)
   Genes: SO_2617
   KEGG R00964

14. dUTP:uridine 5'-phosphotransferase (rxn01679_c0), EC 2.7.1.48
   Uridine + dUTP <-> H+ + UMP + dUDP  (cytosol)
   Genes: SO_2617
   KEGG R02332

15. ITP:uridine 5'-phosphotransferase (rxn00715_c0), EC 2.7.1.48
   ITP + Uridine <-> H+ + IDP + UMP  (cytosol)
   Genes: SO_2617
   KEGG R00970

16. ITP:cytidine 5'-phosphotransferase (rxn00707_c0), EC 2.7.1.48
   ITP + Cytidine <-> CMP + H+ + IDP  (cytosol)
   Genes: SO_2403
   KEGG R00962

17. dUTP:cytidine 5'-phosphotransferase (rxn01706_c0), EC 2.7.1.48
   dUTP + Cytidine <-> CMP + H+ + dUDP  (cytosol)
   Genes: SO_2617
   KEGG R02372

18. ATP:dUDP phosphotransferase (rxn01678_c0), EC 2.7.4.6
   ATP + dUDP <-> ADP + dUTP  (cytosol)
   Genes: SO_2274
   KEGG R02331

19. dUTP nucleotidohydrolase (rxn01519_c0), EC 3.6.1.19, 3.6.1.23
   H2O + dUTP -> PPi + 2 H+ + dUMP  (cytosol)
   Genes: SO_4250
   KEGG R02100

20. ATP:deoxyuridine 5'-phosphotransferase (rxn01518_c0), EC 2.7.1.21
   ATP + Deoxyuridine <-> ADP + H+ + dUMP  (cytosol)
   Genes: SO_3140
   KEGG R02099

21. 2'-Deoxyuridine 5'-monophosphate phosphohydrolase (rxn01521_c0), EC 3.1.3.5
   H2O + dUMP -> Phosphate + Deoxyuridine  (cytosol)
   Genes: (SO_3317 and SO_2001) or SO_3435
   KEGG R02102

22. deoxyuridine:orthophosphate 2-deoxy-D-ribosyltransferase (rxn01799_c0), EC 2.4.2.1, 2.4.2.23, 2.4.2.3
   Phosphate + Deoxyuridine <-> Uracil + deoxyribose-1-phosphate  (cytosol)
   Genes: SO_0092 and SO_1221 and SO_2719
   KEGG R02484

23. uracil hydro-lyase (adding D-ribose 5-phosphate;pseudouridine-5'-phosphate-forming) (rxn00776_c0), EC 3.2.-.-, 4.2.1.70
   Uracil + ribose-5-phosphate -> H2O + Pseudouridine 5'-phosphate  (cytosol)
   Genes: (SO_1206 and SO_4426 and SO_3068) or (SO_2630 and SO_3583 and SO_3843 and SO_2937 and SO_3798 and SO_3579 and SO_2784)
   KEGG R01055

24. UMP:diphosphate phospho-alpha-D-ribosyltransferase (rxn00711_c0), EC 2.4.2.9
   Uracil + PRPP -> PPi + H+ + UMP  (cytosol)
   Genes: SO_2759
   KEGG R00966

25. Uridine:phosphate alpha-D-ribosyltransferase (rxn01366_c0), EC 2.4.2.2, 2.4.2.3
   Phosphate + Uridine <-> Uracil + Ribose 1-phosphate  (cytosol)
   Genes: SO_4133
   KEGG R01876

26. thymidine:phosphate deoxy-alpha-D-ribosyltransferase (rxn01146_c0), EC 2.4.2.2, 2.4.2.4
   Phosphate + Thymidine <-> Thymine + deoxyribose-1-phosphate  (cytosol)
   Genes: SO_1218
   KEGG R01570

27. 5,10-Methylenetetrahydrofolate:dUMP C-methyltransferase (rxn01520_c0), EC 2.1.1.45
   5-10-Methylenetetrahydrofolate + dUMP -> dTMP + Dihydrofolate  (cytosol)
   Genes: SO_1335
   KEGG R02101

28. Thymidylate 5'-phosphohydrolase (rxn01145_c0), EC 3.1.3.35, 3.1.3.5
   H2O + dTMP -> Phosphate + Thymidine  (cytosol)
   Genes: SO_3317 and SO_2001
   KEGG R01569

29. ATP:thymidine 5'-phosphotransferase (rxn01143_c0), EC 2.7.1.21
   ATP + Thymidine <-> ADP + H+ + dTMP  (cytosol)
   Genes: SO_3140
   KEGG R01567

30. ATP:dTMP phosphotransferase (rxn01513_c0), EC 2.7.4.12, 2.7.4.13, 2.7.4.9
   ATP + H+ + dTMP <-> ADP + dTDP  (cytosol)
   Genes: SO_2613
   KEGG R02094

31. dTTP:cytidine 5'-phosphotransferase (rxn01515_c0), EC 2.7.1.48
   TTP + Cytidine <-> CMP + H+ + dTDP  (cytosol)
   Genes: SO_2617
   KEGG R02096

32. ATP:dTDP phosphotransferase (rxn01512_c0), EC 2.7.4.6
   ATP + dTDP <-> ADP + TTP  (cytosol)
   Genes: SO_2274
   KEGG R02093

33. dGTP:cytidine 5'-phosphotransferase (rxn01510_c0), EC 2.7.1.48
   dGTP + Cytidine <-> CMP + H+ + dGDP  (cytosol)
   Genes: SO_2617
   KEGG R02091

34. Cytidine aminohydrolase (rxn01368_c0), EC 3.5.4.5
   H2O + H+ + Cytidine <-> NH3 + Uridine  (cytosol)
   Genes: SO_2791
   KEGG R01878

35. dATP:cytidine 5'-phosphotransferase (rxn01128_c0), EC 2.7.1.48
   dATP + Cytidine <-> CMP + H+ + dADP  (cytosol)
   Genes: SO_2617
   KEGG R01548

36. dCTP aminohydrolase (rxn01672_c0), EC 3.5.4.13
   H2O + H+ + dCTP -> NH3 + dUTP  (cytosol)
   Genes: SO_2616
   KEGG R02325

37. NADPH:oxidized-thioredoxin oxidoreductase (rxn05289_c0), EC 1.6.4.5, 1.8.1.9
   NADPH + H+ + trdox <-> NADP + trdrd  (cytosol)
   Genes: SO_2303
   KEGG R02016

38. 2'-Deoxyuridine 5'-triphosphate:oxydized-thioredoxin 2'-oxidoreductase (rxn05235_c0), EC 1.17.4.2
   CTP + trdrd -> H2O + dCTP + trdox  (cytosol)
   Genes: SO_2834
   KEGG R02022

39. 2'-Deoxyuridine 5'-triphosphate:oxydized-thioredoxin 2'-oxidoreductase (rxn05236_c0), EC 1.17.4.2
   UTP + trdrd -> H2O + dUTP + trdox  (cytosol)
   Genes: SO_2834
   KEGG R02023

40. 2'-Deoxyuridine 5'-diphosphate:oxidized-thioredoxin 2'-oxidoreductase (rxn06075_c0), EC 1.17.4.1
   UDP + trdrd -> H2O + dUDP + trdox  (cytosol)
   Genes: SO_2416 or SO_2415
   KEGG R02018

41. ATP:CDP phosphotransferase (rxn00409_c0), EC 2.7.4.6
   ATP + CDP <-> ADP + CTP  (cytosol)
   Genes: SO_2274
   KEGG R00570

42. UTP:ammonia ligase(ADP-forming) (rxn00410_c0), EC 6.3.4.2
   ATP + NH3 + UTP <-> ADP + Phosphate + CTP + 2 H+  (cytosol)
   Genes: SO_3441
   KEGG R00571

43. CTP aminohydrolase (rxn00407_c0), EC 3.5.4.13
   H2O + CTP + H+ -> NH3 + UTP  (cytosol)
   Genes: SO_2616
   KEGG R00568

44. UTP:L-glutamine amido-ligase (ADP-forming) (rxn00412_c0), EC 6.3.4.2
   H2O + ATP + L-Glutamine + UTP -> ADP + Phosphate + L-Glutamate + CTP + 2 H+  (cytosol)
   Genes: SO_3441
   KEGG R00573

45. UTP:cytidine 5'-phosphotransferase (rxn00368_c0), EC 2.7.1.48
   UTP + Cytidine <-> UDP + CMP + H+  (cytosol)
   Genes: SO_2617
   KEGG R00516

46. ATP:UDP phosphotransferase (rxn00117_c0), EC 2.7.4.6
   ATP + UDP <-> ADP + UTP  (cytosol)
   Genes: SO_2274
   KEGG R00156

47. 2'-Deoxycytidine 5'-monophosphate phosphohydrolase (rxn01218_c0), EC 3.1.3.-, 3.1.3.5
   H2O + dCMP -> Phosphate + Deoxycytidine  (cytosol)
   Genes: SO_3317 and SO_2001
   KEGG R01664

48. Deoxycytidine aminohydrolase (rxn01800_c0), EC 3.5.4.14, 3.5.4.5
   H2O + H+ + Deoxycytidine -> NH3 + Deoxyuridine  (cytosol)
   Genes: SO_2791
   KEGG R02485

49. Cytosine aminohydrolase (rxn00717_c0), EC 3.5.4.1
   H2O + H+ + Cytosine -> NH3 + Uracil  (cytosol)
   Genes: SO_1397
   KEGG R00974

50. UDP-glucose glucophosphohydrolase (rxn00212_c0), EC 3.6.1.45, 3.6.1.8, 3.6.1.9
   H2O + UDP-glucose -> 2 H+ + Glucose-1-phosphate + UMP  (cytosol)
   Genes: SO_2001
   KEGG R00287

51. Orotidine-5'-phosphate:diphosphate phospho-alpha-D-ribosyl-transferase (rxn01362_c0), EC 2.4.2.10
   PRPP + Orotate -> PPi + H+ + Orotidylic acid  (cytosol)
   Genes: SO_4255
   KEGG R01870

52. orotidine-5'-phosphate carboxy-lyase (UMP-forming) (rxn00710_c0), EC 4.1.1.23
   H+ + Orotidylic acid -> CO2 + UMP  (cytosol)
   Genes: SO_2398
   KEGG R00965

53. (S)-Dihydroorotate amidohydrolase (rxn01465_c0), EC 3.5.2.3
   H2O + S-Dihydroorotate <-> H+ + N-Carbamoyl-L-aspartate  (cytosol)
   Genes: SO_3695
   KEGG R01993

54. 2',3'-Cyclic CMP 3'-nucleotidohydrolase (rxn02762_c0), EC 3.1.4.16
   H2O + 2',3'-Cyclic CMP -> H+ + 3'-CMP  (cytosol)
   Genes: SO_3565
   KEGG R03929

55. Cytidine-5'-monophosphate phosphohydrolase (rxn00363_c0), EC 3.1.3.5, 3.1.3.91
   H2O + CMP -> Phosphate + Cytidine  (cytosol)
   Genes: SO_3317 and SO_2001
   KEGG R00511

56. GTP:cytidine 5'-phosphotransferase (rxn00369_c0), EC 2.7.1.-, 2.7.1.48
   GTP + Cytidine <-> GDP + CMP + H+  (cytosol)
   Genes: SO_2617
   KEGG R00517

57. ATP:cytidine 5'-phosphotransferase (rxn00365_c0), EC 2.7.1.-, 2.7.1.213, 2.7.1.48
   ATP + Cytidine <-> ADP + CMP + H+  (cytosol)
   Genes: SO_2617
   KEGG R00513

58. 2',3'-Cyclic UMP 3'-nucleotidohydrolase (rxn02522_c0), EC 3.1.4.16
   H2O + 2',3'-Cyclic UMP -> H+ + 3'-UMP  (cytosol)
   Genes: SO_3565
   KEGG R03538

59. 5-Methylcytosine aminohydrolase (rxn01025_c0), EC 3.5.4.1
   H2O + H+ + 5-Methylcytosine -> NH3 + Thymine  (cytosol)
   Genes: SO_1397
   KEGG R01411

60. hydrogen-carbonate:L-glutamine amido-ligase (ADP-forming, carbamate-phosphorylating) (rxn00414_c0), EC 6.3.5.5
   H2O + 2 ATP + L-Glutamine + H2CO3 -> 2 ADP + Phosphate + L-Glutamate + 2 H+ + Carbamoylphosphate  (cytosol)
   Genes: SO_1141 and SO_1142
   KEGG R00575

61. Carbamoyl-phosphate:L-aspartate carbamoyltransferase (rxn01018_c0), EC 2.1.3.2
   L-Aspartate + Carbamoylphosphate -> Phosphate + H+ + N-Carbamoyl-L-aspartate  (cytosol)
   Genes: SO_1301
   KEGG R01397